De Novo Triacylglycerol Biosynthesis TG(10:0/10:0/15:0) (SMP0101216, PW102256)

Organism: Mus musculus
Category: Metabolite Pathway / Metabolic
Propagated by homology from SMP0026820

Summary:
A triglyceride (TG, triacylglycerol, TAG, or triacylglyceride) is an ester derived from glycerol and three fatty acids. Triglycerides are the main constituents of body fat in humans and other animals, as well as vegetable fat. They are also present in the blood to enable the bidirectional transference of adipose fat and blood glucose from the liver, and are a major component of human skin oils (Wikipedia). De novo biosynthesis of triglycerides is also known as the phosphatidic acid pathway, and it is mainly associated with the liver and adipose tissue. All membrane-localized enzymes are coloured dark green in the image. First, dihydroxyacetone phosphate (or glycerone phosphate) from glycolysis is used by the cytosolic enzyme glycerol-3-phosphate dehydrogenase [NAD(+)] to synthesize sn-glycerol 3-phosphate. Second, the mitochondrial outer membrane enzyme glycerol-3-phosphate acyltransferase esterifies an acyl-group to the sn-1 position of sn-glycerol 3-phosphate to form 1-acyl-sn-glycerol 3-phosphate (lysophosphatidic acid or LPA). The next three steps are localized to the endoplasmic reticulum membrane. The enzyme 1-acyl-sn-glycerol-3-phosphate acyltransferase converts LPA into phosphatidic acid (1,2-diacyl-sn-glycerol 3-phosphate) by esterifying an acyl-group to the sn-2 position of the glycerol backbone. Next, magnesium-dependent phosphatidate phosphatase catalyzes the conversion of phosphatidic acid into diacylglycerol. Last, the enzyme diacylglycerol O-acyltransferase synthesizes triacylglycerol from diacylglycerol and a fatty acyl-CoA.

Proteins:
Diacylglycerol O-acyltransferase 1 (Dgat1, Q9Z2A7); Glycerol-3-phosphate acyltransferase 1, mitochondrial (Gpam, Q61586); Phosphatidate phosphatase LPIN1 (Lpin1, Q91ZP3); 1-acyl-sn-glycerol-3-phosphate acyltransferase beta (Agpat2, Q8K3K7); Glycerol-3-phosphate dehydrogenase [NAD(+)], cytoplasmic (Gpd1, P13707)

Metabolites:
Coenzyme A; DG(10:0/10:0/0:0); Decanoyl-CoA; Dihydroxyacetone phosphate; Glycerol 3-phosphate; Hydrogen Ion; LPA(10:0/0:0); NAD; NADH; PA(10:0/10:0); Pentadecanoyl-CoA; Phosphate; TG(10:0/10:0/15:0); Water

Steps:
1. NADH + Dihydroxyacetone phosphate + Hydrogen Ion => NAD + Glycerol 3-phosphate; catalyst: Glycerol-3-phosphate dehydrogenase [NAD(+)], cytoplasmic (Gpd1)
2. Decanoyl-CoA + Glycerol 3-phosphate => Coenzyme A + LPA(10:0/0:0); catalyst: Glycerol-3-phosphate acyltransferase 1, mitochondrial (Gpam)
3. Transport: LPA(10:0/0:0) [Mitochondrial Outer Membrane] => LPA(10:0/0:0) [Endoplasmic Reticulum Membrane]
4. LPA(10:0/0:0) + Decanoyl-CoA => Coenzyme A + PA(10:0/10:0); catalyst: 1-acyl-sn-glycerol-3-phosphate acyltransferase beta (Agpat2)
5. Water + PA(10:0/10:0) => DG(10:0/10:0/0:0) + Phosphate; catalyst: Phosphatidate phosphatase LPIN1 (Lpin1)
6. DG(10:0/10:0/0:0) + Pentadecanoyl-CoA => Coenzyme A + TG(10:0/10:0/15:0); catalyst: Diacylglycerol O-acyltransferase 1 (Dgat1)

Linked pathways:
Glycolysis via Dihydroxyacetone phosphate

References:
PMID 8944226, PMID 3027100, PMID 3755721, PMID 3015943, PMID 11792863, PMID 11138012, PMID 16141072